# Phenylpropanoid biosynthesis - Mesorhizobium sp. 131-2-1
KEGG pathway mesx00940
Organism: Mesorhizobium sp. 131-2-1
The steps and any description are KEGG's general ones. This genome's genes are matched to them by orthology.
Only part of this genome's gene assignments is listed here.
Class: Metabolism > Biosynthesis of other secondary metabolites

[Reactions]
Coniferyl alcohol <=> Guaiacyl lignin (R02596, EC 1.11.1.21). Catalysed by catalase-peroxidase: katG (MesoLj131a_55250).
Sinapyl alcohol <=> Syringyl lignin (R03919, EC 1.11.1.21). Catalysed by catalase-peroxidase: katG.
5-Hydroxyconiferyl alcohol <=> 5-Hydroxy-guaiacyl lignin (R07443, EC 1.11.1.21). Catalysed by catalase-peroxidase: katG.
4-Coumaryl alcohol <=> p-Hydroxyphenyl lignin (R04007, EC 1.11.1.21). Catalysed by catalase-peroxidase: katG.
